One subsystem of 43770.575 (emmamglass/PATHGENN), a genome-scale metabolic model of Corynebacterium striatum: 14 reactions and 7 genes.
The model file names no subsystems; reactions are grouped by the subsystem or pathway that their identifiers have in BiGG, VMH, KEGG or MetaCyc, so a group may be only a fragment of its pathway.
The model names genes by KEGG entries, such as cstr:CBE89_10600. These are probably homologs, not this organism's own genes.

1. 3-Hydroxyacyl-Coa Dehydrogenase (C16:0), EC 1.1.1.211, 1.1.1.35
   3-Oxopalmitoyl-CoA + NADH + H+ <-> (S)-3-Hydroxyhexadecanoyl-CoA + NAD  (cytosol)
   Genes: cstr:CBE89_10600 or cbw:RR42_s3042

2. Enoyl-Coa Hydratase (C16:0), EC 4.2.1.17, 4.2.1.74
   (S)-3-Hydroxyhexadecanoyl-CoA <-> H2O + (2E)-Hexadecenoyl-CoA  (cytosol)
   Genes: cstr:CBE89_09225 or dex:HWD60_13890 or cstr:CBE89_02655

3. 3-Hydroxyacyl-Coa Dehydrogenase (C8:0), EC 1.1.1.211, 1.1.1.35
   3-Oxooctanoyl-CoA + NADH + H+ <-> (S)-Hydroxyoctanoyl-CoA + NAD  (cytosol)
   Genes: cstr:CBE89_10600 or cbw:RR42_s3042

4. Enoyl-Coa Hydratase (C8:0), EC 4.2.1.17, 4.2.1.74
   (S)-Hydroxyoctanoyl-CoA <-> H2O + (2E)-Octenoyl-CoA  (cytosol)
   Genes: cstr:CBE89_09225 or dex:HWD60_13890 or cstr:CBE89_02655

5. 3-Hydroxyacyl-Coa Dehydrogenase (C10:0), EC 1.1.1.211, 1.1.1.35
   3-Oxodecanoyl-CoA + NADH + H+ <-> (S)-Hydroxydecanoyl-CoA + NAD  (cytosol)
   Genes: cstr:CBE89_10600 or cbw:RR42_s3042

6. Enoyl-Coa Hydratase (C10:0), EC 4.2.1.17, 4.2.1.74
   (S)-Hydroxydecanoyl-CoA <-> H2O + (2E)-Decenoyl-CoA  (cytosol)
   Genes: cstr:CBE89_09225 or dex:HWD60_13890 or cstr:CBE89_02655

7. 3-Hydroxyacyl-Coa Dehydrogenase (C12:0), EC 1.1.1.211, 1.1.1.35
   3-Oxododecanoyl-CoA + NADH + H+ <-> (S)-3-Hydroxydodecanoyl-CoA + NAD  (cytosol)
   Genes: cstr:CBE89_10600 or cbw:RR42_s3042

8. Enoyl-Coa Hydratase (C12:0), EC 4.2.1.17, 4.2.1.74
   (S)-3-Hydroxydodecanoyl-CoA <-> H2O + (2E)-Dodecenoyl-CoA  (cytosol)
   Genes: cstr:CBE89_09225 or dex:HWD60_13890 or cstr:CBE89_02655

9. 3-Hydroxyacyl-Coa Dehydrogenase (C14:0), EC 1.1.1.211, 1.1.1.35
   3-Oxotetradecanoyl-CoA + NADH + H+ <-> (S)-3-Hydroxytetradecanoyl-CoA + NAD  (cytosol)
   Genes: cstr:CBE89_10600 or cbw:RR42_s3042

10. Enoyl-Coa Hydratase (C14:0), EC 4.2.1.17, 4.2.1.74
   (S)-3-Hydroxytetradecanoyl-CoA <-> H2O + (2E)-Tetradecenoyl-CoA  (cytosol)
   Genes: cstr:CBE89_09225 or dex:HWD60_13890 or cstr:CBE89_02655

11. Acetyl-Coa C-Acyltransferase, Putative / 3-Ketoacyl-Coa Thiolase, Putative, EC 2.3.1.16, 2.3.1.9
   Acetyl-CoA + Butyryl-CoA <-> CoA + 3-Oxohexanoyl-CoA  (cytosol)
   Genes: cstr:CBE89_03070 or cstr:CBE89_10595

12. 3-Hydroxyacyl-Coa Dehydrogenase (C6:0), EC 1.1.1.211, 1.1.1.35
   3-Oxohexanoyl-CoA + NADH + H+ <-> (S)-Hydroxyhexanoyl-CoA + NAD  (cytosol)
   Genes: cstr:CBE89_10600 or cbw:RR42_s3042

13. Enoyl-Coa Hydratase (C6:0), EC 4.2.1.-, 4.2.1.17, 4.2.1.74
   (S)-Hydroxyhexanoyl-CoA <-> H2O + (2E)-Hexenoyl-CoA  (cytosol)
   Genes: cstr:CBE89_09225 or dex:HWD60_13890 or cstr:CBE89_02655

14. (3S)-3-Hydroxyacyl-CoA hydro-lyase, EC 4.2.1.-, 4.2.1.134, 4.2.1.17
   (S)-3-Hydroxyacyl-CoA <-> trans-2-Enoyl-CoA + H2O  (cytosol)
   Genes: dex:HWD60_13890

Genes: cstr:CBE89_10600, cbw:RR42_s3042, cstr:CBE89_03070, cstr:CBE89_10595, cstr:CBE89_09225, dex:HWD60_13890, cstr:CBE89_02655

Subsystem: Fatty acid elongation